Pathway: Amino sugar and nucleotide sugar metabolism - Bacillus subtilis subsp. subtilis RO-NN-1
KEGG pathway bsr00520
Organism: Bacillus subtilis subsp. subtilis RO-NN-1 (Prokaryotes > Bacteria > Bacilli > Bacillus)
Genes are placed on KEGG's reference pathway by orthology. The organism may not use every step.
Class: Metabolism > Carbohydrate metabolism

[UDP-MurNAc biosynthesis, Fru-6P => UDP-MurNAc (module M00995, complete in this genome)]
(1) D-Fructose 6-phosphate => D-Glucosamine 6-phosphate. L-Glutamine + D-Fructose 6-phosphate <=> L-Glutamate + D-Glucosamine 6-phosphate (R00768, EC 2.6.1.16). Catalysed by glutamine---fructose-6-phosphate transaminase (isomerizing): glmS (I33_0229).
(2) D-Glucosamine 6-phosphate <=> alpha-D-Glucosamine 1-phosphate. alpha-D-Glucosamine 1-phosphate <=> D-Glucosamine 6-phosphate (R02060, EC 5.4.2.10). Catalysed by phosphoglucosamine mutase: glmM (I33_0227).
(3) alpha-D-Glucosamine 1-phosphate => N-Acetyl-alpha-D-glucosamine 1-phosphate. Acetyl-CoA + alpha-D-Glucosamine 1-phosphate <=> CoA + N-Acetyl-alpha-D-glucosamine 1-phosphate (R05332, EC 2.3.1.157). Catalysed by bifunctional UDP-N-acetylglucosamine pyrophosphorylase / glucosamine-1-phosphate N-acetyltransferase: glmU (I33_0062).
(4) N-Acetyl-alpha-D-glucosamine 1-phosphate => UDP-N-acetyl-alpha-D-glucosamine. UTP + N-Acetyl-alpha-D-glucosamine 1-phosphate <=> Diphosphate + UDP-N-acetyl-alpha-D-glucosamine (R00416, EC 2.7.7.23). Catalysed by bifunctional UDP-N-acetylglucosamine pyrophosphorylase / glucosamine-1-phosphate N-acetyltransferase: glmU.
(5) UDP-N-acetyl-alpha-D-glucosamine => UDP-N-acetyl-3-(1-carboxyvinyl)-D-glucosamine. Phosphoenolpyruvate + UDP-N-acetyl-alpha-D-glucosamine <=> UDP-N-acetyl-3-(1-carboxyvinyl)-D-glucosamine + Orthophosphate (R00660, EC 2.5.1.7). Catalysed by UDP-N-acetylglucosamine 1-carboxyvinyltransferase: I33_3819, I33_3855.
(6) UDP-N-acetyl-3-(1-carboxyvinyl)-D-glucosamine => UDP-N-acetylmuramate. UDP-N-acetylmuramate + NAD+ <=> UDP-N-acetyl-3-(1-carboxyvinyl)-D-glucosamine + NADH + H+ (R03191, EC 1.3.1.98). Catalysed by UDP-N-acetylmuramate dehydrogenase: murB (I33_1709). Alternatively: UDP-N-acetylmuramate + NADP+ <=> UDP-N-acetyl-3-(1-carboxyvinyl)-D-glucosamine + NADPH + H+ (R03192, EC 1.3.1.98). Catalysed by UDP-N-acetylmuramate dehydrogenase: murB.

[UDP-Glc biosynthesis, Glc => UDP-Glc (module M00549, complete in this genome)]
(1) alpha-D-Glucose => alpha-D-Glucose 6-phosphate. ATP + alpha-D-Glucose <=> ADP + alpha-D-Glucose 6-phosphate (R01786, EC 2.7.1.2). Catalysed by glucokinase: I33_2567.
(2) alpha-D-Glucose 6-phosphate <=> D-Glucose 1-phosphate. D-Glucose 1-phosphate <=> alpha-D-Glucose 6-phosphate (R00959, EC 5.4.2.2). Catalysed by phosphoglucomutase: I33_1058.
(3) D-Glucose 1-phosphate <=> UDP-glucose. UTP + D-Glucose 1-phosphate <=> Diphosphate + UDP-glucose (R00289, EC 2.7.7.9). Catalysed by UTP--glucose-1-phosphate uridylyltransferase: gtaB (I33_3697), I33_3144, galU (I33_2036).

[UDP-Gal biosynthesis, Gal => UDP-Gal (module M00554, complete in this genome)]
(1) alpha-D-Galactose => alpha-D-Galactose 1-phosphate. ATP + alpha-D-Galactose <=> ADP + alpha-D-Galactose 1-phosphate (R01092, EC 2.7.1.6). Catalysed by galactokinase: galK (I33_3971).
(2) alpha-D-Galactose 1-phosphate <=> UDP-alpha-D-galactose. UDP-glucose + alpha-D-Galactose 1-phosphate <=> D-Glucose 1-phosphate + UDP-alpha-D-galactose (R00955, EC 2.7.7.12). Catalysed by UDPglucose--hexose-1-phosphate uridylyltransferase: galT (I33_3970).

[Further reactions]
  UDP-glucose => UDP-glucuronate. UDP-glucose + H2O + 2 NAD+ <=> UDP-glucuronate + 2 NADH + 2 H+ (R00286, EC 1.1.1.22). Catalysed by UDPglucose 6-dehydrogenase: I33_3687, I33_3146, I33_3754.
  D-Fructose 6-phosphate <=> D-Mannose 6-phosphate. D-Mannose 6-phosphate <=> D-Fructose 6-phosphate (R00772, EC 5.3.1.8). Catalysed by mannose-6-phosphate isomerase: I33_3708, I33_1351, I33_0675.
  UDP-glucose <=> UDP-alpha-D-galactose (R00291, EC 5.1.3.2). Catalysed by UDP-glucose 4-epimerase: galE (I33_4044).
  D-Glucosamine 6-phosphate => D-Fructose 6-phosphate. D-Glucosamine 6-phosphate + H2O <=> D-Fructose 6-phosphate + Ammonia (R00765, EC 3.5.99.6). Catalysed by glucosamine-6-phosphate deaminase: I33_0274, I33_3633.
  UDP-N-acetyl-alpha-D-glucosamine <=> UDP-N-acetyl-D-mannosamine (R00420, EC 5.1.3.14). Catalysed by UDP-N-acetylglucosamine 2-epimerase (non-hydrolysing): mnaA (I33_3696).
  N-Acetyl-D-glucosamine 6-phosphate => D-Glucosamine 6-phosphate. N-Acetyl-D-glucosamine 6-phosphate + H2O <=> D-Glucosamine 6-phosphate + Acetate (R02059, EC 3.5.1.25). Catalysed by N-acetylglucosamine-6-phosphate deacetylase: nagA (I33_3632).
  N-Acetyl-D-glucosamine => N-Acetyl-D-glucosamine 6-phosphate. Protein N(pi)-phospho-L-histidine + N-Acetyl-D-glucosamine <=> Protein histidine + N-Acetyl-D-glucosamine 6-phosphate (R05199, EC 2.7.1.193). Catalysed by sugar PTS system EIIA component: I33_2283; N-acetylglucosamine PTS system EIICBA or EIICB component: I33_0868.
  D-Glucosamine => D-Glucosamine 6-phosphate. Protein N(pi)-phospho-L-histidine + D-Glucosamine <=> Protein histidine + D-Glucosamine 6-phosphate (R02631, EC 2.7.1.-). Catalysed by D-glucosamine PTS system EIICBA component: I33_0273.
  Chitosan => D-Glucosaminide. Chitosan + H2O <=> D-Glucosaminide + Chitosan (R02833, EC 3.2.1.132). Catalysed by chitosanase: I33_2730.
  Chitobiose => N-Acetyl-D-glucosamine. Chitobiose + H2O <=> 2 N-Acetyl-D-glucosamine (R00022, EC 3.2.1.52). Catalysed by beta-N-acetylhexosaminidase: I33_0211.
  N-Acetylmuramic acid 6-phosphate <=> N-Acetyl-D-glucosamine 6-phosphate. (R)-Lactate + N-Acetyl-D-glucosamine 6-phosphate <=> N-Acetylmuramic acid 6-phosphate + H2O (R08555, EC 4.2.1.126). Catalysed by N-acetylmuramic acid 6-phosphate etherase: I33_0215.
  N-Acetylmuramate => N-Acetylmuramic acid 6-phosphate. N-Acetylmuramate + Protein N(pi)-phospho-L-histidine <=> N-Acetylmuramic acid 6-phosphate + Protein histidine (R08559, EC 2.7.1.192). Catalysed by sugar PTS system EIIA component: I33_2283.
  alpha-D-Glucose 6-phosphate <=> beta-D-Fructose 6-phosphate (R02740, EC 5.3.1.9). Catalysed by glucose-6-phosphate isomerase: pgi (I33_3226).
  alpha-D-Glucose 6-phosphate <=> D-Fructose 6-phosphate (R13199, EC 5.3.1.9). Catalysed by glucose-6-phosphate isomerase: pgi.
  D-Glucose 1-phosphate <=> ADP-glucose. ATP + D-Glucose 1-phosphate <=> Diphosphate + ADP-glucose (R00948, EC 2.7.7.27). Catalysed by glucose-1-phosphate adenylyltransferase: glgD (I33_3156), glgC (I33_3157).
  D-Glucose 1-phosphate <=> CDP-glucose. CTP + D-Glucose 1-phosphate <=> Diphosphate + CDP-glucose (R00956, EC 2.7.7.33). Catalysed by glucose-1-phosphate cytidylyltransferase: yfnH (I33_0819).
  1,4-beta-D-Xylan => D-Xylose. D-Xylose + 1,4-beta-D-Xylan <=> 1,4-beta-D-Xylan + H2O (R01433, EC 3.2.1.37). Catalysed by xylan 1,4-beta-xylosidase: I33_1963.
  Arabinan => L-Arabinose. Arabinan + H2O <=> Arabinan + L-Arabinose (R01762, EC 3.2.1.55). Catalysed by alpha-L-arabinofuranosidase: I33_2906, I33_2928; arabinoxylan arabinofuranohydrolase: I33_2034.
  D-Fructose => D-Fructose 6-phosphate. ATP + D-Fructose <=> ADP + D-Fructose 6-phosphate (R00760, EC 2.7.1.4). Catalysed by fructokinase: I33_0704, I33_0674.
  D-Glucose => alpha-D-Glucose 6-phosphate. Protein N(pi)-phospho-L-histidine + D-Glucose <=> Protein histidine + alpha-D-Glucose 6-phosphate (R02738, EC 2.7.1.199). Catalysed by sugar PTS system EIIA component: I33_2283; glucose PTS system EIICBA or EIICB component: I33_1567.

[Other genes on the map]
  yfnG (I33_0820): sporulation putative NAD-dependent epimerase/dehydratase YfnG [K01709; EC 4.2.1.45]

[Compounds on the reference map, across all species]
UDP-glucose; D-Glucose; UDP-N-acetyl-alpha-D-glucosamine; UDP-alpha-D-galactose; D-Fructose 6-phosphate; D-Fructose; GDP-mannose; D-Glucose 1-phosphate; CMP-N-acetylneuraminate; N-Acetyl-D-glucosamine; D-Mannose; UDP-glucuronate; D-Xylose; UDP-D-xylose; D-Glucuronate; UDP-N-acetyl-D-galactosamine; D-Arabinose; L-Arabinose; alpha-D-Glucose; N-Acetylneuraminate; D-Mannose 6-phosphate; GDP-L-fucose; D-Glucosamine; D-Galacturonate; D-Glucosamine 6-phosphate; N-Acetyl-D-glucosamine 6-phosphate; GDP-glucose; alpha-D-Galactose 1-phosphate; Chitin; ADP-glucose; CDP-glucose; UDP-D-galacturonate; D-Mannose 1-phosphate; N-Acetyl-D-mannosamine; alpha-D-Glucose 6-phosphate; Pectin; Chitosan; UDP-L-arabinose; GDP-D-mannuronate; alpha-D-Galactose; Ferricytochrome b5; Ferrocytochrome b5; L-Fucose; UDP-N-acetylmuramate; N-Acetyl-D-galactosamine; UDP-N-acetyl-D-mannosamine; CDP-4-dehydro-6-deoxy-D-glucose; GDP-4-dehydro-6-deoxy-D-mannose; UDP-apiose; Chitobiose; CDP-abequose; UDP-L-rhamnose; GDP-L-galactose; 1,4-beta-D-Xylan; Arabinan; N-Acetylmuramate; GDP-6-deoxy-D-talose; L-Fucose 1-phosphate; GDP-6-deoxy-D-mannose; N-Glycoloyl-neuraminate; CDP-3,6-dideoxy-D-glucose; CDP-3,6-dideoxy-D-mannose; CMP-N-glycoloylneuraminate; UDP-alpha-D-galactofuranose; beta-L-Arabinose 1-phosphate; 1-Phospho-alpha-D-galacturonate; UDP-4-dehydro-6-deoxy-D-glucose; N-Acetyl-D-mannosamine 6-phosphate; CDP-4-dehydro-3,6-dideoxy-D-glucose; N-Acetyl-alpha-D-glucosamine 1-phosphate; UDP-N-acetyl-2-amino-2-deoxy-D-glucuronate; UDP-2-acetamido-4-dehydro-2,6-dideoxyglucose; UDP-2-acetamido-4-amino-2,4,6-trideoxy-alpha-D-glucose; UDP-N-acetyl-3-(1-carboxyvinyl)-D-glucosamine; D-Glucuronate 1-phosphate; D-Glucosaminide; alpha-D-Glucosamine 1-phosphate; UDP-N-acetyl-D-mannosaminouronate; N-Acetylneuraminate 9-phosphate; D-Galactosamine 6-phosphate; UDP-6-sulfoquinovose; UDP-N-acetyl-D-galactosaminuronic acid; GDP-L-gulose; UDP-L-Ara4N; UDP-L-Ara4FN; UDP-L-Ara4O; Undecaprenyl phosphate alpha-L-Ara4FN; Undecaprenyl phosphate alpha-L-Ara4N; alpha-D-Arabinopyranose 1-phosphate; N-Acetylmuramic acid 6-phosphate; GDP-D-arabinopyranose; CDP-4-dehydro-3,6-dideoxy-D-glucose epimer; CDP-ascarylose; UDP-4-keto-rhamnose; N-Acetyl-alpha-D-galactosamine 1-phosphate; UDP-L-arabinofuranose; UDP-2,3-diacetamido-2,3-dideoxy-alpha-D-glucuronate; UDP-2,3-diacetamido-2,3-dideoxy-alpha-D-mannuronate; 1,6-Anhydro-N-acetyl-beta-muramate; UDP-2-acetamido-2,6-dideoxy-beta-L-arabino-hexos-4-ulose; UDP-4-amino-4,6-dideoxy-N-acetyl-beta-L-altrosamine; UDP-2,4-bis(acetamido)-2,4,6-trideoxy-beta-L-altropyranose; 2,4-Bis(acetamido)-2,4,6-trideoxy-beta-L-altropyranose; Pseudaminic acid; CMP-pseudaminic acid; UDP-N,N'-diacetylbacillosamine; UDP-2-acetamido-3-amino-2,3-dideoxy-alpha-D-glucuronate; UDP-2-acetamido-2-deoxy-alpha-D-ribo-hex-3-uluronate; N,N'-Diacetyllegionaminate; CMP-N,N'-diacetyllegionaminate; 2,4-Diacetamido-2,4,6-trideoxy-D-mannopyranose; GDP-4-amino-4,6-dideoxy-alpha-D-mannose; GDP-4-acetamido-4,6-dideoxy-alpha-D-mannose; 3-Deoxy-D-glycero-D-galacto-non-2-ulopyranosonate; N-Acetylmuramic acid alpha-1-phosphate; 3-Deoxy-D-glycero-D-galacto-non-2-ulopyranosonate 9-phosphate; CMP-3-deoxy-D-glycero-D-galacto-non-2-ulopyranosonate; alpha-D-Galactosamine 1-phosphate

[Modules complete in this genome]
  UDP-Glc biosynthesis, Glc => UDP-Glc (M00549)
  UDP-Gal biosynthesis, Gal => UDP-Gal (M00554)
  UDP-GlcNAc biosynthesis, prokaryotes, Fru-6P => UDP-GlcNAc (M00909)
  UDP-MurNAc biosynthesis, Fru-6P => UDP-MurNAc (M00995)

[Related pathways]
  Glycolysis / Gluconeogenesis; Pentose and glucuronate interconversions; Fructose and mannose metabolism; Galactose metabolism; Ascorbate and aldarate metabolism; Starch and sucrose metabolism; Polyketide sugar unit biosynthesis; Acarbose and validamycin biosynthesis; Peptidoglycan biosynthesis
